pentose phosphate pathway (partial) in Lactiplantibacillus plantarum WCFS1
Subsystem of LPL_RA10 (Devlin-Moyer/macaw), a genome-scale metabolic model of Lactiplantibacillus plantarum WCFS1. It holds 3 reactions and 4 genes.

1. ribulose phosphate 3-epimerase;ribulose-phosphate 3-epimerase;pentose-5-phosphate 3-epimerase (RIBULP3EPIM-RXN), EC 5.1.3.1
   D-ribulose 5-phosphate <-> D-xylulose 5-phosphate  (system)
   Genes: lp_1621

2. transketolase;D-fructose 6-phosphate:D-glyceraldehyde-3-phosphate glycolaldehydetransferase (2TRANSKETO-RXN), EC 2.2.1.1
   D-erythrose 4-phosphate + D-xylulose 5-phosphate <-> beta-D-fructofuranose 6-phosphate + D-glyceraldehyde 3-phosphate  (system)
   Genes: lp_1083 or lp_3135 or lp_3538

3. sedoheptulose-7-phosphate:D-glyceraldehyde-3-phosphate glycoaldehyde transferase;transketolase (1TRANSKETO-RXN), EC 2.2.1.1
   Sedoheptulose7-phosphate + D-glyceraldehyde 3-phosphate <-> ribose-5-phosphate + D-xylulose 5-phosphate  (system)
   Genes: lp_1083 or lp_3135 or lp_3538

Genes: lp_1083, lp_3135, lp_3538, lp_1621